Pathway: Terpenoid backbone biosynthesis - Lactococcus lactis subsp. cremoris UC509.9
KEGG pathway lli00900
Organism: Lactococcus lactis subsp. cremoris UC509.9 (Prokaryotes > Bacteria > Bacilli > Lactococcus)
Derived from the reference map by orthology, which does not show that the pathway is active here.
Class: Metabolism > Metabolism of terpenoids and polyketides

[C10-C20 isoprenoid biosynthesis, bacteria (module M00364, complete in this genome)]
Step 1: Dimethylallyl diphosphate + Isopentenyl diphosphate => Geranyl diphosphate. Dimethylallyl diphosphate + Isopentenyl diphosphate <=> Diphosphate + Geranyl diphosphate (R01658, EC 2.5.1.1). Catalysed by geranylgeranyl diphosphate synthase, type II: ispA (uc509_0889).
Step 2: Geranyl diphosphate + Isopentenyl diphosphate => trans,trans-Farnesyl diphosphate. Geranyl diphosphate + Isopentenyl diphosphate <=> Diphosphate + trans,trans-Farnesyl diphosphate (R02003, EC 2.5.1.10). Catalysed by geranylgeranyl diphosphate synthase, type II: ispA.
Step 3: trans,trans-Farnesyl diphosphate + Isopentenyl diphosphate => Geranylgeranyl diphosphate. trans,trans-Farnesyl diphosphate + Isopentenyl diphosphate <=> Diphosphate + Geranylgeranyl diphosphate (R02061, EC 2.5.1.29). Catalysed by geranylgeranyl diphosphate synthase, type II: ispA.

[C5 isoprenoid biosynthesis, mevalonate pathway (module M00095, partly present)]
Step 1: Acetyl-CoA <=> Acetoacetyl-CoA. 2 Acetyl-CoA <=> CoA + Acetoacetyl-CoA (R00238, EC 2.3.1.9). Catalysed by acetyl-CoA C-acetyltransferase: thiL (uc509_1526).
Step 2: Acetoacetyl-CoA + Acetyl-CoA => (S)-3-Hydroxy-3-methylglutaryl-CoA. (S)-3-Hydroxy-3-methylglutaryl-CoA + CoA <=> Acetyl-CoA + H2O + Acetoacetyl-CoA (R01978, EC 2.3.3.10). Catalysed by hydroxymethylglutaryl-CoA synthase: hmcM (uc509_1527).
Step 3: (S)-3-Hydroxy-3-methylglutaryl-CoA => (R)-Mevalonate. Reaction R02082. No gene is listed for this step.
Step 4: (R)-Mevalonate => (R)-5-Phosphomevalonate. ATP + (R)-Mevalonate <=> ADP + (R)-5-Phosphomevalonate (R02245, EC 2.7.1.36). Catalysed by mevalonate kinase: mvk (uc509_0431).
Step 5: (R)-5-Phosphomevalonate => (R)-5-Diphosphomevalonate. ATP + (R)-5-Phosphomevalonate <=> ADP + (R)-5-Diphosphomevalonate (R03245, EC 2.7.4.2). Catalysed by phosphomevalonate kinase: uc509_0433.
Step 6: (R)-5-Diphosphomevalonate => Isopentenyl diphosphate. ATP + (R)-5-Diphosphomevalonate <=> ADP + Orthophosphate + Isopentenyl diphosphate + CO2 (R01121, EC 4.1.1.33). Catalysed by diphosphomevalonate decarboxylase: mvaD (uc509_0432).
Step 7: Isopentenyl diphosphate <=> Dimethylallyl diphosphate (R01123, EC 5.3.3.2). Catalysed by isopentenyl-diphosphate Delta-isomerase: fni (uc509_0435).

[Further reactions]
(S)-3-Hydroxy-3-methylglutaryl-CoA <=> (R)-Mevalonate. (R)-Mevalonate + CoA + 2 NAD+ <=> (S)-3-Hydroxy-3-methylglutaryl-CoA + 2 NADH + 2 H+ (R02081, EC 1.1.1.88). Catalysed by hydroxymethylglutaryl-CoA reductase: mvaA (uc509_1525).
D-Glyceraldehyde 3-phosphate + Pyruvate <=> 1-Deoxy-D-xylulose 5-phosphate. Pyruvate + D-Glyceraldehyde 3-phosphate <=> 1-Deoxy-D-xylulose 5-phosphate + CO2 (R05636, EC 2.2.1.7). Catalysed by 1-deoxy-D-xylulose-5-phosphate synthase: dxsB (uc509_1441), dxsB (uc509_1625).
trans,trans-Farnesyl diphosphate => di-trans,poly-cis-Undecaprenyl diphosphate. trans,trans-Farnesyl diphosphate + 8 Isopentenyl diphosphate <=> di-trans,poly-cis-Undecaprenyl diphosphate + 8 Diphosphate (R06447, EC 2.5.1.31). Catalysed by undecaprenyl diphosphate synthase: uppS (uc509_2111).

[Modules complete in this genome]
C10-C20 isoprenoid biosynthesis, bacteria (M00364)
